AGORA2 Escherichia coli P0304816 9: Cholesterol metabolism
Organism: Escherichia coli P0304816 9
4 reactions and 3 genes.

1. Dimethylallyltranstransferase, EC 2.5.1.1
   Dimethylallyl diphosphate + Isopentenyl diphosphate -> Geranyl diphosphate + Diphosphate  (cytosol)
   Genes: ECP03048169_RS17460 and unknown gene and ECP03048169_RS02260 and unknown gene

2. Geranyltranstransferase, EC 2.5.1.10
   Geranyl diphosphate + Isopentenyl diphosphate -> Farnesyl diphosphate + Diphosphate  (cytosol)
   Genes: ECP03048169_RS17460 and unknown gene and ECP03048169_RS02260 and unknown gene

3. Farnesyltranstransferase, EC 2.5.1.29
   Farnesyl diphosphate + Isopentenyl diphosphate -> 2-trans,6-trans,10-trans-geranylgeranyl diphosphate(3-) + Diphosphate  (cytosol)
   Genes: ECP03048169_RS17460

4. Farnesyltranstransferase (Trans, Trans, Cis-Geranylgeranyl Diphosphate-Generating), EC 2.5.1.-
   Farnesyl diphosphate + Isopentenyl diphosphate -> Diphosphate + trans,trans,cis-Geranylgeranyl diphosphate  (cytosol)
   Genes: ECP03048169_RS00770

Genes: ECP03048169_RS17460, ECP03048169_RS02260, ECP03048169_RS00770